Tryptophan metabolism in Ruminococcus champanellensis 18P13
Subsystem of AGORA 1.03 Ruminococcus champanellensis 18P13, a genome-scale metabolic model of Ruminococcus champanellensis 18P13. It holds 9 reactions and 8 genes.

1. anthranilate synthase (ANS), EC 4.1.3.27
   chorismate + L-glutamine => anthranilate + L-glutamate(1-) + H+ + pyruvate  (cytosol)
   Genes: 213810.4.peg.813 and 213810.4.peg.814

2. anthranilate phosphoribosyltransferase (ANPRT), EC 2.4.2.18
   anthranilate + 5-Phospho-alpha-D-ribose 1-diphosphate => Diphosphate + N-(5-Phospho-D-ribosyl)anthranilate  (cytosol)
   Genes: 213810.4.peg.815

3. phosphoribosylanthranilate isomerase (PRAI), EC 5.3.1.24
   N-(5-Phospho-D-ribosyl)anthranilate <=> 1-(2-Carboxyphenylamino)-1-deoxy-D-ribulose 5-phosphate  (cytosol)
   Genes: 213810.4.peg.817

4. indole-3-glycerol-phosphate synthase (IGPS), EC 4.1.1.48
   1-(2-Carboxyphenylamino)-1-deoxy-D-ribulose 5-phosphate + H+ => C-(3-Indolyl)-glycerol 3-phosphate + CO2 + H2O  (cytosol)
   Genes: 213810.4.peg.816

5. tryptophan synthase (indoleglycerol phosphate) (TRPS1), EC 4.2.1.20
   C-(3-Indolyl)-glycerol 3-phosphate + L-serine => Glyceraldehyde 3-phosphate + H2O + L-tryptophan  (cytosol)
   Genes: 213810.4.peg.818 and 213810.4.peg.819

6. tryptophan transaminase (TRPTA), EC 2.6.1.27
   2-Oxoglutarate + L-tryptophan <=> L-glutamate(1-) + Indolepyruvate  (cytosol)
   Genes: 213810.4.peg.1869

7. tryptophan synthase (indoleglycerol phosphate) (TRPS3), EC 4.1.2.8, 4.2.1.20
   C-(3-Indolyl)-glycerol 3-phosphate => Glyceraldehyde 3-phosphate + Indole  (cytosol)
   Genes: 213810.4.peg.818 and 213810.4.peg.819

8. tryptophan synthase (indole) (TRPS2), EC 4.2.1.122, 4.2.1.20
   Indole + L-serine => H2O + L-tryptophan  (cytosol)
   Genes: 213810.4.peg.818 and 213810.4.peg.819

9. anthranilate synthase 2 (ANS2), EC 4.1.3.27
   chorismate + Ammonium => anthranilate + H2O + H+ + pyruvate  (cytosol)
   Genes: 213810.4.peg.813 and 213810.4.peg.814